Carbohydrates and related molecules in an organism or community that the file does not name
Subsystem of SRR9205753.asm1 (Gibbons-Lab/2021_microbiome_course_data), a genome-scale metabolic model of an organism or community that the file does not name. It holds 11 reactions and 9 genes.
The model file names no subsystems; reactions are grouped by the subsystem or pathway that their identifiers have in BiGG, VMH, KEGG or MetaCyc, so a group may be only a fragment of its pathway.

- Aminoacetaldehyde C2H5NO + H2O + NAD+ -> Glycine + 2 H+ + NADH in the cytosol. Aldehyde dehydrogenase  aminoacetaldehyde  NAD, no gene assigned.
- L-Arabinose + H+ + NADPH <-> L Arabinitol + NADP+ in the cytosol. Arabinose reductase (EC 1.1.1.2, 1.1.1.21), encoded by k141_31_134.
- D Galactarate -> 5 Dehydro 4 deoxy D glucarate + H2O in the cytosol. Galactarate dehydratase (EC 4.2.1.42), encoded by k141_81_39.
- 5 Dehydro 4 deoxy D glucarate -> 2 Hydroxy 3 oxopropanoate + Pyruvate in the cytosol. 5 dehydro 4 deoxyglucarate aldolase (EC 4.1.2.20), no gene assigned.
- (R)-Glycerate + NAD+ <-> 2 Hydroxy 3 oxopropanoate + H+ + NADH in the cytosol. 2 hydroxy 3 oxopropionate reductase  NAD (EC 1.1.1.60), no gene assigned.
- 2 Glyoxylate + H+ -> 2 Hydroxy 3 oxopropanoate + CO2 in the cytosol. Glyoxalate carboligase (EC 4.1.1.47), encoded by k141_13_13.
- ATP + D Gluconate <-> 6-Phospho-D-gluconate + ADP + H+ in the cytosol. Gluconokinase (EC 2.7.1.12), encoded by k141_91_9.
- 2-Inosose + ATP -> ADP + Dihydroxyacetone phosphate + 2 H+ + Malonate semialdehyde in the cytosol. Inositol catabolic reactions  lumped, encoded by k141_130_39 and k141_13_13 and k141_63_314.
- Alpha L Arabinan + 3 H2O -> 3 L-Arabinose in the extracellular space. Alpha N arabinofuranosidase, encoded by k141_45_87.
- Beta D glucose 6 phosphate <-> Beta D Glucose 1 phosphate in the cytosol. B phosphoglucomutase (EC 5.4.2.6), encoded by k141_102_279.
- FADH2 [cytosol] + 2 H+ [extracellular space] + Menaquinone 7 [cytosol] -> FAD [cytosol] + 2 H+ [cytosol] + Menaquinol 7 [cytosol]. Succinate dehydrogenase, encoded by k141_63_90.

Genes: k141_31_134, k141_81_39, k141_13_13, k141_91_9, k141_130_39, k141_63_314, k141_45_87, k141_102_279, k141_63_90